One subsystem of 1042156.0 (lanl/friendlyNets), a genome-scale metabolic model of Clostridium sp. SY8519: 3 reactions.
The model file names no subsystems; reactions are grouped by the subsystem or pathway that their identifiers have in BiGG, VMH, KEGG or MetaCyc, so a group may be only a fragment of its pathway.

- (2R)-2-azaniumyl-4-{[(2R)-2-azaniumyl-2-carboxylatoethyl]sulfanyl}butanoate -> Homocysteine + Dehydroalanine in the cytosol. rxn42332_c0, no gene assigned.
- Dehydroalanine -> 2-iminiopropanoate in the cytosol. rxn41492_c0, no gene assigned.
- H2O + 2-iminiopropanoate -> NH3 + Pyruvate in the cytosol. rxn44493_c0, no gene assigned.

Subsystem: L-methionine biosynthesis I